Nucleotides and nucleic acids in Lactobacillus pobuzihii E100301 KCTC 13174
Subsystem of EMBL GEMs Lactobacillus pobuzihii E100301 KCTC 13174, a genome-scale metabolic model of Lactobacillus pobuzihii E100301 KCTC 13174. It holds 6 reactions and 2 genes.
The model file names no subsystems; reactions are grouped by the subsystem or pathway that their identifiers have in BiGG, VMH, KEGG or MetaCyc, so a group may be only a fragment of its pathway.

1. Deoxycytidine kinase, EC 2.7.1.145, 2.7.1.213, 2.7.1.74
   ATP + Deoxycytidine → ADP + DCMP + H+  (cytosol)
   Genes: WP_017867434.1

2. NAD kinase  GTP, EC 2.7.1.23
   GTP + NAD+ → GDP + H+ + NADP+  (cytosol)
   Genes: WP_017867353.1

3. NAD kinase  dATP, EC 2.7.1.23
   DATP + NAD+ → DADP + H+ + NADP+  (cytosol)
   Genes: WP_017867353.1

4. NAD kinase  dGTP, EC 2.7.1.23
   DGTP + NAD+ → DGDP + H+ + NADP+  (cytosol)
   Genes: WP_017867353.1

5. NAD kinase  dCTP, EC 2.7.1.23
   DCTP + NAD+ → DCDP + H+ + NADP+  (cytosol)
   Genes: WP_017867353.1

6. NAD kinase  dTTP, EC 2.7.1.23
   DTTP + NAD+ → DTDP + H+ + NADP+  (cytosol)
   Genes: WP_017867353.1

Genes: WP_017867434.1, WP_017867353.1